AGORA2 Escherichia coli KTE27: Vitamin B2 metabolism
Organism: Escherichia coli KTE27
16 reactions and 23 genes.

1. 3,4-Dihydroxy-2-butanone-4-phosphate synthase, EC 4.1.99.12
   D-ribulose 5-phosphate(2-) => 3,4-dihydroxy-2-butanone 4-phosphate + Formate + H+  (cytosol)
   Genes: 1169346.3.4134_6.peg
   MetaNetX MNXR26412

2. riboflavin synthase, EC 2.5.1.9
   4-(1-D-Ribitylamino)-5-aminouracil + 3,4-dihydroxy-2-butanone 4-phosphate => 6,7-Dimethyl-8-(1-D-ribityl)lumazine + 2 H2O + phosphate  (cytosol)
   Genes: 1169346.3.455_8.peg
   MetaNetX MNXR82301

3. riboflavin synthase, EC 2.5.1.9
   2 6,7-Dimethyl-8-(1-D-ribityl)lumazine => 4-(1-D-Ribitylamino)-5-aminouracil + Riboflavin  (cytosol)
   Genes: 1169346.3.2503_10.peg
   MetaNetX MNXR84099

4. CTP:riboflavin 5-phosphotransferase
   CTP + Riboflavin <=> CDP + FMN + H+  (cytosol)
   Genes: WP_001298324.1

5. Acid Phosphatase (FMN), EC 3.1.3.2
   FMN + H2O => phosphate + Riboflavin  (cytosol)
   Genes: WP_000114251.1
   MetaNetX MNXR68280

6. Riboflavin Kinase, EC 2.7.1.26
   ATP + Riboflavin => ADP + FMN + H+  (cytosol)
   Genes: 1169346.3.65_19_17.peg
   KEGG R00549; MetaNetX MNXR103429

7. FMN Adenylyltransferase, EC 2.7.7.2
   ATP + FMN + H+ => FAD + Diphosphate  (cytosol)
   Genes: 1169346.3.65_19_17.peg
   Rhea 17240; KEGG R00161; MetaNetX MNXR95501

8. FMN reductase, EC 1.5.1.29
   FMN + H+ + NADH => Reduced FMN + NAD+  (cytosol)
   Genes: WEM_RS19105 or WP_001179442.1 or WP_001028100.1
   MetaNetX MNXR69003

9. diaminohydroxyphosphoribosylaminopryrimidine deaminase (25drapp), EC 3.5.4.26
   2,5-Diamino-6-(ribosylamino)-4-(3H)-pyrimidinone 5-phosphate + H2O + H+ => 5-Amino-6-(5-phosphoribosylamino)uracil + Ammonium  (cytosol)
   Genes: 1169346.3.454_2_5.peg

10. 5-amino-6-(5-phosphoribosylamino)uracil reductase, EC 1.1.1.193
   5-Amino-6-(5-phosphoribosylamino)uracil + H+ + NADPH => 5-Amino-6-(5-phosphoribitylamino)uracil + NADP+  (cytosol)
   Genes: 1169346.3.454_2_5.peg
   MetaNetX MNXR745

11. pyrimidine phosphatase, EC 3.1.3.-
   5-Amino-6-(5-phosphoribitylamino)uracil + H2O => 4-(1-D-Ribitylamino)-5-aminouracil + phosphate  (cytosol)
   Genes: WP_001298457.1
   MetaNetX MNXR4352

12. Ferroxidase, EC 1.16.3.1
   4 Fe2+ + 4 H+ + O2 => 4 Fe3+ + 2 H2O  (cytosol)
   Genes: WEM_RS19725
   MetaNetX MNXR2250

13. GTP cyclohydrolase II, EC 3.5.4.25
   GTP + 3 H2O => 2,5-Diamino-6-hydroxy-4-(5-phosphoribosylamino)-pyrimidine + Formate + 2 H+ + Diphosphate  (cytosol)
   Genes: 1169346.3.2201.peg
   MetaNetX MNXR2835

14. diaminohydroxyphosphoribosylaminopyrimidine deaminase, EC 3.5.4.26
   2,5-Diamino-6-hydroxy-4-(5-phosphoribosylamino)-pyrimidine + H2O + H+ => 5-Amino-6-(5-phosphoribosylamino)uracil + Ammonium  (cytosol)
   Genes: (WEM_RS21740 and WEM_RS21740) or (WEM_RS05915 or WP_001296347.1)
   MetaNetX MNXR82287

15. GTP diphosphokinase, EC 2.7.6.5
   ATP + GTP => AMP + Guanosine 3-diphosphate 5-triphosphate + H+  (cytosol)
   Genes: WEM_RS06545 or WEM_RS01735
   MetaNetX MNXR69192

16. 5-Nucleotidase (dTMP), EC 3.1.3.35, 3.1.3.5, 3.1.3.89
   H2O + NMN => phosphate + N-Ribosylnicotinamide  (cytosol)
   Genes: (WEM_RS21415 or WEM_RS00215 or WEM_RS00210 or WEM_RS00200) or WEM_RS16885
   MetaNetX MNXR15016

Genes: WP_000114251.1, 1169346.3.454_2_5.peg, 1169346.3.4134_6.peg, WEM_RS21740, WEM_RS05915, WP_001296347.1, WEM_RS19725, 1169346.3.65_19_17.peg, WEM_RS19105, WP_001179442.1, WP_001028100.1, 1169346.3.2201.peg, WEM_RS06545, WEM_RS01735, WEM_RS21415, WEM_RS00215, WEM_RS00210, WEM_RS00200, WEM_RS16885, WP_001298457.1, WP_001298324.1, 1169346.3.455_8.peg, 1169346.3.2503_10.peg